Clostridium_difficile_CD196_SEED_model (yw595/SEED): Starch and sucrose metabolism
Organism: Clostridioides difficile CD196
13 reactions and 18 genes.
The model file names no subsystems; reactions are grouped by the subsystem or pathway that their identifiers have in BiGG, VMH, KEGG or MetaCyc, so a group may be only a fragment of its pathway.

1. Sucrose 6-phosphate fructohydrolase, EC 3.2.1.26
   H2O + 6-Phosphosucrose <=> D-glucose-6-phosphate + D-Fructose  (cytosol)
   Genes: peg.1812

2. Maltose-6'-phosphate 6-phosphoglucohydrolase, EC 3.2.1.122
   H2O + maltose-6-phosphate <=> D-Glucose + D-glucose-6-phosphate  (cytosol)
   Genes: (peg.849) or (peg.1250) or (peg.2473) or (peg.2973)

3. 1,4-beta-D-Glucan glucohydrolase, EC 3.2.1.74
   H2O + CELB <=> 2 D-Glucose  (cytosol)
   Genes: (peg.385) or (peg.3055) or (peg.803) or (peg.3016)

4. alpha,alpha-Trehalose:orthophosphate beta-D-glucosyltransferase, EC 2.4.1.64
   Phosphate + H+ + TRHL <=> D-Glucose + beta-D-Glucose 1-phosphate  (cytosol)
   Genes: (peg.2154) or (peg.3060)

5. Maltose:orthophosphate 1-beta-D-glucosyltransferase, EC 2.4.1.8
   Phosphate + H+ + Maltose <=> D-Glucose + beta-D-Glucose 1-phosphate  (cytosol)
   Genes: (peg.2154) or (peg.3060)

6. alpha-D-Glucoside glucohydrolase, EC 3.2.1.20
   H2O + Maltose <=> 2 D-Glucose  (cytosol)
   Genes: peg.2984

7. alpha,alpha-Trehalose-6-phosphate phosphoglucohydrolase, EC 3.2.1.93
   H2O + Trehalose 6-phosphate <=> D-Glucose + D-glucose-6-phosphate  (cytosol)
   Genes: peg.3012

8. alpha,alpha-Trehalose glucohydrolase, EC 3.2.1.28
   H2O + TRHL <=> 2 D-Glucose  (cytosol)
   Genes: AUTOCOMPLETION

9. Maltodextrin glucosidase (maltotriose), EC 2.4.1.8, 3.2.1.20
   H2O + Amylotriose <=> D-Glucose + Maltose  (cytosol)
   Genes: AUTOCOMPLETION

10. beta-D-Glucose 1-phosphate 1,6-phosphomutase, EC 5.4.2.6
   beta-D-Glucose 1-phosphate <=> beta-D-Glucose 6-phosphate  (cytosol)
   Genes: (peg.3059) or (peg.2155)

11. beta-D-Glucoside glucohydrolase, EC 3.2.1.21
   H2O + CELB <=> 2 beta-D-Glucose  (cytosol)
   Genes: (peg.385) or (peg.3055) or (peg.803) or (peg.3016)

12. GDPglucose sugarphosphohydrolase, EC 3.6.1.21
   H2O + GDP-glucose => Glucose-1-phosphate + GMP  (cytosol)
   Genes: AUTOCOMPLETION

13. ATP:alpha-D-glucose-1-phosphate adenyltransferase, EC 2.7.7.27
   ATP + Glucose-1-phosphate <=> PPi + ADPglucose  (cytosol)
   Genes: peg.868 and peg.869

Genes: peg.1812, peg.868, peg.869, peg.385, peg.3055, peg.803, peg.3016, peg.2154, peg.3060, peg.2984, peg.849, peg.1250, peg.2473, peg.2973, peg.3012, peg.3059, peg.2155, AUTOCOMPLETION